Cardiolipin Biosynthesis CL(15:0/17:0/18:2(9Z,11Z)/a-21:0) (SMP0204960)

Organism: Homo sapiens
Category: Metabolic

Summary
Cardiolipin (CL) is an important component of the inner mitochondrial membrane where it constitutes about 20% of the total lipid composition. It is essential for the optimal function of numerous enzymes that are involved in mitochondrial energy metabolism (Wikipedia). Cardiolipin biosynthesis occurs mainly in the mitochondria, but there also exists an alternative synthesis route for CDP-diacylglycerol that takes place in the endoplasmic reticulum. This second route may supplement this pathway. All membrane-localized enzymes are coloured dark green in the image. First, dihydroxyacetone phosphate (or glycerone phosphate) from glycolysis is used by the cytosolic enzyme glycerol-3-phosphate dehydrogenase [NAD(+)] to synthesize sn-glycerol 3-phosphate. Second, the mitochondrial outer membrane enzyme glycerol-3-phosphate acyltransferase esterifies an acyl-group to the sn-1 position of sn-glycerol 3-phosphate to form 1-acyl-sn-glycerol 3-phosphate (lysophosphatidic acid or LPA). Third, the enzyme 1-acyl-sn-glycerol-3-phosphate acyltransferase converts LPA into phosphatidic acid (PA or 1,2-diacyl-sn-glycerol 3-phosphate) by esterifying an acyl-group to the sn-2 position of the glycerol backbone. PA is then transferred to the inner mitochondrial membrane to continue cardiolipin synthesis. Fourth, magnesium-dependent phosphatidate cytidylyltransferase catalyzes the conversion of PA into CDP-diacylglycerol. Fifth, CDP-diacylglycerol--glycerol-3-phosphate 3-phosphatidyltransferase synthesizes phosphatidylglycerophosphate (PGP). Sixth, phosphatidylglycerophosphatase and protein-tyrosine phosphatase dephosphorylates PGP to form phosphatidylglycerol (PG). Last, cardiolipin synthase catalyzes the synthesis of cardiolipin by transferring a phosphatidyl group from a second CDP-diacylglycerol to PG. It requires a divalent metal cation cofactor.

Reactions among these elements
1. Dihydroxyacetone phosphate + NADH => Glycerol 3-phosphate + NAD; enzyme: Glycerol-3-phosphate dehydrogenase [NAD(+)], cytoplasmic (GPD1)
2. Pentadecanoyl-CoA + Glycerol 3-phosphate => Coenzyme A + LysoPA(15:0/0:0); enzyme: Glycerol-3-phosphate acyltransferase (GPAM), glycerol-3-phosphate acyltransferase

Proteins
Glycerol-3-phosphate dehydrogenase [NAD(+)], cytoplasmic (GPD1, P21695); 1-Acyl-sn-glycerol-3-phosphate acyltransferase epsilon (AGPAT5, Q9NUQ2); Phosphatidate cytidylyltransferase 2 (CDS2, O95674); CDP-diacylglycerol--glycerol-3-phosphate 3-phosphatidyltransferase, mitochondrial (PGS1, Q32NB8); Phosphatidylglycerophosphatase and protein-tyrosine phosphatase 1 (PTPMT1, Q8WUK0); Cardiolipin synthase (CRLS1, Q9UJA2); Glycerol-3-phosphate acyltransferase

Genes in the diagram
GPAM

Metabolites
CDP-DG(18:2(9Z,11Z)/a-21:0); Coenzyme A; Cytidine monophosphate; Cytidine triphosphate; Dihydroxyacetone phosphate; Glycerol 3-phosphate; Heptadecanoyl-CoA; Hydrogen Ion; LysoPA(15:0/0:0); NAD; NADH; Pentadecanoyl-CoA; PG(16:0/16:0); Phosphate; Pyrophosphate; Water

References
PMID 16678169, PMID 21173190, PMID 22409430, PMID 16460752, PMID 24549054, PMID 7772607, PMID 14702039, PMID 17974005